Cardiolipin Biosynthesis CL(a-13:0/i-22:0/i-12:0/i-12:0) (SMP0048591, PW049498)

Organism: Homo sapiens
Category: Disease

Description:
Cardiolipin (CL) is an important component of the inner mitochondrial membrane where it constitutes about 20% of the total lipid composition. It is essential for the optimal function of numerous enzymes that are involved in mitochondrial energy metabolism. (Wikipedia) Cardiolipin biosynthesis occurs mainly in the mitochondria, but there also exists an alternative synthesis route for CDP-diacylglycerol that takes place in the endoplasmic reticulum. This second route may supplement this pathway. All membrane-localized enzymes are coloured dark green in the image. First, dihydroxyacetone phosphate (or glycerone phosphate) from glycolysis is used by the cytosolic enzyme glycerol-3-phosphate dehydrogenase [NAD(+)] to synthesize sn-glycerol 3-phosphate. Second, the mitochondrial outer membrane enzyme glycerol-3-phosphate acyltransferase esterifies an acyl-group to the sn-1 position of sn-glycerol 3-phosphate to form 1-acyl-sn-glycerol 3-phosphate (lysophosphatidic acid or LPA). Third, the enzyme 1-acyl-sn-glycerol-3-phosphate acyltransferase converts LPA into phosphatidic acid (PA or 1,2-diacyl-sn-glycerol 3-phosphate) by esterifying an acyl-group to the sn-2 position of the glycerol backbone. PA is then transferred to the inner mitochondrial membrane to continue cardiolipin synthesis. Fourth, magnesium-dependent phosphatidate cytidylyltransferase catalyzes the conversion of PA into CDP-diacylglycerol. Fifth, CDP-diacylglycerol--glycerol-3-phosphate 3-phosphatidyltransferase synthesizes phosphatidylglycerophosphate (PGP). Sixth, phosphatidylglycerophosphatase and protein-tyrosine phosphatase dephosphorylates PGP to form phosphatidylglycerol (PG). Last, cardiolipin synthase catalyzes the synthesis of cardiolipin by transferring a phosphatidyl group from a second CDP-diacylglycerol to PG. It requires a divalent metal cation cofactor. Newly synthesized cardiolipins undergo remodeling, a process carried out by the enzyme tafazzin. A mutated tafazzin gene disrupts this post-synthetic remodeling and causes Barth syndrome (BTHS), an X-linked human disease (PMID: 16973164). BTHS patients seem to lack acyl specificity and consequently, many potential cardiolipin species can exist (PMID: 16226238).

Reactions:
1. NADH + Dihydroxyacetone phosphate + Hydrogen Ion => NAD + Glycerol 3-phosphate; catalyst: Glycerol-3-phosphate dehydrogenase [NAD(+)], cytoplasmic (GPD1)
2. Anteisotridecanoyl-CoA + Glycerol 3-phosphate => Coenzyme A + LPA(a-13:0/0:0); catalyst: Glycerol-3-phosphate acyltransferase 1, mitochondrial (GPAM)
3. LPA(a-13:0/0:0) + Isodocosanoyl-CoA => Coenzyme A + PA(a-13:0/i-22:0); catalyst: 1-acyl-sn-glycerol-3-phosphate acyltransferase epsilon (AGPAT5)
4. Cytidine triphosphate + PA(a-13:0/i-22:0) => CDP-DG(a-13:0/i-22:0) + Pyrophosphate; catalyst: Phosphatidate cytidylyltransferase 2 (CDS2); EC 2.7.7.41
5. CDP-DG(a-13:0/i-22:0) + Glycerol 3-phosphate => PGP(a-13:0/i-22:0) + Cytidine monophosphate; catalyst: CDP-diacylglycerol--glycerol-3-phosphate 3-phosphatidyltransferase, mitochondrial (PGS1); EC 2.7.8.5
6. PGP(a-13:0/i-22:0) + Water => PG(a-13:0/i-22:0) + Phosphate; catalyst: Phosphatidylglycerophosphatase and protein-tyrosine phosphatase 1 (PTPMT1)
7. PG(a-13:0/i-22:0) + CDP-DG(i-12:0/i-12:0) => Cytidine monophosphate + CL(a-13:0/i-22:0/i-12:0/i-12:0); catalyst: Cardiolipin synthase (CRLS1)

Linked pathways:
Glycolysis via Dihydroxyacetone phosphate

Proteins:
Phosphatidate cytidylyltransferase 2 (CDS2, O95674); Cardiolipin synthase (CRLS1, Q9UJA2); CDP-diacylglycerol--glycerol-3-phosphate 3-phosphatidyltransferase, mitochondrial (PGS1, Q32NB8); Glycerol-3-phosphate acyltransferase 1, mitochondrial (GPAM, Q9HCL2); Glycerol-3-phosphate dehydrogenase [NAD(+)], cytoplasmic (GPD1, P21695); Phosphatidylglycerophosphatase and protein-tyrosine phosphatase 1 (PTPMT1, Q8WUK0); 1-acyl-sn-glycerol-3-phosphate acyltransferase epsilon (AGPAT5, Q9NUQ2)

Metabolites:
Anteisotridecanoyl-CoA; CDP-DG(a-13:0/i-22:0); CDP-DG(i-12:0/i-12:0); CL(a-13:0/i-22:0/i-12:0/i-12:0); Coenzyme A; Cytidine monophosphate; Cytidine triphosphate; Dihydroxyacetone phosphate; Glycerol 3-phosphate; Hydrogen Ion; Isodocosanoyl-CoA; LPA(a-13:0/0:0); NAD; NADH; PA(a-13:0/i-22:0); PG(a-13:0/i-22:0); PGP(a-13:0/i-22:0); Phosphate; Pyrophosphate; Water

References:
PMID 16678169, PMID 21173190, PMID 22409430, PMID 18238778, PMID 16460752, PMID 24549054, PMID 7772607, PMID 14702039, PMID 17974005